A KEGG organism pathway
Organism: Pseudomonas mandelii (Prokaryotes > Bacteria > other Gammaproteobacteria > Pseudomonas)
The steps and any description are KEGG's general ones. This genome's genes are matched to them by orthology.

[Reaction sequence 1]
1) Benzoate => (1R,6S)-1,6-Dihydroxycyclohexa-2,4-diene-1-carboxylate. Benzoate + NADH + H+ + Oxygen <=> (1R,6S)-1,6-Dihydroxycyclohexa-2,4-diene-1-carboxylate + NAD+ (R05621, EC 1.14.12.10). Catalysed by benzoate/toluate 1,2-dioxygenase subunit alpha: OU5_6164; benzoate/toluate 1,2-dioxygenase subunit beta: OU5_6165; benzoate/toluate 1,2-dioxygenase reductase component: OU5_6166.
2) (1R,6S)-1,6-Dihydroxycyclohexa-2,4-diene-1-carboxylate => Catechol. (1R,6S)-1,6-Dihydroxycyclohexa-2,4-diene-1-carboxylate + NAD+ <=> Catechol + NADH + CO2 + H+ (R00813, EC 1.3.1.25). Catalysed by dihydroxycyclohexadiene carboxylate dehydrogenase: xylL (OU5_6167).
3) New starting compound: Toluate => cis-1,2-Dihydroxy-4-methylcyclohexa-3,5-diene-1-carboxylate. Toluate + Oxygen + NADH + H+ <=> cis-1,2-Dihydroxy-4-methylcyclohexa-3,5-diene-1-carboxylate + NAD+ (R05290, EC 1.14.12.-). Catalysed by benzoate/toluate 1,2-dioxygenase subunit alpha: OU5_6164; benzoate/toluate 1,2-dioxygenase subunit beta: OU5_6165; benzoate/toluate 1,2-dioxygenase reductase component: OU5_6166.
4) cis-1,2-Dihydroxy-4-methylcyclohexa-3,5-diene-1-carboxylate => 4-Methylcatechol. cis-1,2-Dihydroxy-4-methylcyclohexa-3,5-diene-1-carboxylate + NAD+ <=> 4-Methylcatechol + CO2 + NADH + H+ (R05292, EC 1.3.1.67). Catalysed by dihydroxycyclohexadiene carboxylate dehydrogenase: xylL.
5) New starting compound: o-Toluate => 1,2-Dihydroxy-6-methylcyclohexa-3,5-dienecarboxylate. o-Toluate + Oxygen + NADH + H+ <=> 1,2-Dihydroxy-6-methylcyclohexa-3,5-dienecarboxylate + NAD+ (R05428, EC 1.14.12.-). Catalysed by benzoate/toluate 1,2-dioxygenase subunit alpha: OU5_6164; benzoate/toluate 1,2-dioxygenase subunit beta: OU5_6165; benzoate/toluate 1,2-dioxygenase reductase component: OU5_6166.
6) 1,2-Dihydroxy-6-methylcyclohexa-3,5-dienecarboxylate => 2,3-Dihydroxytoluene. 1,2-Dihydroxy-6-methylcyclohexa-3,5-dienecarboxylate + NAD+ <=> 2,3-Dihydroxytoluene + NADH + CO2 + H+ (R05314, EC 1.3.1.68). Catalysed by dihydroxycyclohexadiene carboxylate dehydrogenase: xylL.
7) New starting compound: m-Methylbenzoate => 1,6-Dihydroxy-5-methylcyclohexa-2,4-dienecarboxylate. m-Methylbenzoate + NADH + Oxygen + H+ <=> 1,6-Dihydroxy-5-methylcyclohexa-2,4-dienecarboxylate + NAD+ (R05665, EC 1.14.12.-). Catalysed by benzoate/toluate 1,2-dioxygenase subunit alpha: OU5_6164; benzoate/toluate 1,2-dioxygenase subunit beta: OU5_6165; benzoate/toluate 1,2-dioxygenase reductase component: OU5_6166.
8) 1,6-Dihydroxy-5-methylcyclohexa-2,4-dienecarboxylate => 2,3-Dihydroxytoluene. 1,6-Dihydroxy-5-methylcyclohexa-2,4-dienecarboxylate + NAD+ <=> 2,3-Dihydroxytoluene + CO2 + NADH + H+ (R05309, EC 1.3.1.-). Catalysed by dihydroxycyclohexadiene carboxylate dehydrogenase: xylL.

[Reaction sequence 2]
1) Catechol => cis,cis-Muconate. Catechol + Oxygen <=> cis,cis-Muconate (R00817, EC 1.13.11.1). Catalysed by catechol 1,2-dioxygenase: bzo26-7 (OU5_6162).
2) cis,cis-Muconate <=> (S)-5-Oxo-2,5-dihydrofuran-2-acetate (R06989, EC 5.5.1.1). Catalysed by muconate cycloisomerase: catB (OU5_6160).
3) (S)-5-Oxo-2,5-dihydrofuran-2-acetate <=> 2-Oxo-2,3-dihydrofuran-5-acetate (R06990, EC 5.3.3.4). Catalysed by muconolactone D-isomerase: bzo26-6 (OU5_6161).
4) 2-Oxo-2,3-dihydrofuran-5-acetate => 3-Oxoadipate. 2-Oxo-2,3-dihydrofuran-5-acetate + H2O <=> 3-Oxoadipate (R02991, EC 3.1.1.24). Catalysed by 3-oxoadipate enol-lactonase: OU5_2141.

[Further reactions]
- 2-Hydroxymuconate <=> gamma-Oxalocrotonate (R03966, EC 5.3.2.6). Catalysed by 4-oxalocrotonate tautomerase: OU5_3165, OU5_4280.
- 2-Hydroxy-5-methyl-cis,cis-muconate <=> 2-Oxo-5-methyl-cis-muconate (R05389, EC 5.3.2.6). Catalysed by 4-oxalocrotonate tautomerase: OU5_3165, OU5_4280.
- trans-Cinnamate => cis-3-(3-Carboxyethenyl)-3,5-cyclohexadiene-1,2-diol. trans-Cinnamate + Oxygen + NADH + H+ <=> cis-3-(3-Carboxyethenyl)-3,5-cyclohexadiene-1,2-diol + NAD+ (R06783, EC 1.14.12.19). Catalysed by 3-phenylpropionate/trans-cinnamate dioxygenase ferredoxin component: OU5_5720.
- E-Phenylitaconyl-CoA => (2S)-[(R)-Hydroxy(phenyl)methyl]succinyl-CoA. E-Phenylitaconyl-CoA + H2O <=> (2S)-[(R)-Hydroxy(phenyl)methyl]succinyl-CoA (R05599, EC 4.2.1.180). Catalysed by (E)-benzylidenesuccinyl-CoA hydratase: OU5_6050.
- 5-Carboxymethyl-2-hydroxymuconate <=> 5-Carboxy-2-oxohept-3-enedioate (R04379, EC 5.3.3.10). Catalysed by 5-carboxymethyl-2-hydroxymuconate isomerase: OU5_1966.
- 4-Methylcatechol => 3-Methyl-cis,cis-hexadienedioate. 4-Methylcatechol + Oxygen <=> 3-Methyl-cis,cis-hexadienedioate (R05299, EC 1.13.11.1). Catalysed by catechol 1,2-dioxygenase: bzo26-7.
- 3-Methyl-cis,cis-hexadienedioate <=> 3-Methylmuconolactone (R09229, EC 5.5.1.1). Catalysed by muconate cycloisomerase: catB.
- Toluate => cis-1,2-Dihydroxy-4-methylcyclohexa-3,5-diene-1-carboxylate. Toluate + Oxygen + NADPH + H+ <=> cis-1,2-Dihydroxy-4-methylcyclohexa-3,5-diene-1-carboxylate + NADP+ (R05291, EC 1.14.12.-). Catalysed by benzoate/toluate 1,2-dioxygenase subunit alpha: OU5_6164; benzoate/toluate 1,2-dioxygenase subunit beta: OU5_6165; benzoate/toluate 1,2-dioxygenase reductase component: OU5_6166.
- cis-1,2-Dihydroxy-4-methylcyclohexa-3,5-diene-1-carboxylate => 4-Methylcatechol. cis-1,2-Dihydroxy-4-methylcyclohexa-3,5-diene-1-carboxylate + NADP+ <=> 4-Methylcatechol + CO2 + NADPH + H+ (R05293, EC 1.3.1.67). Catalysed by dihydroxycyclohexadiene carboxylate dehydrogenase: xylL.
- 3,4-Dihydroxybenzoate => 3-Carboxy-cis,cis-muconate. 3,4-Dihydroxybenzoate + Oxygen <=> 3-Carboxy-cis,cis-muconate (R01631, EC 1.13.11.3). Catalysed by protocatechuate 3,4-dioxygenase, alpha subunit: OU5_2144; protocatechuate 3,4-dioxygenase, beta subunit: OU5_2145.
- 3-Carboxy-cis,cis-muconate => 2-Carboxy-2,5-dihydro-5-oxofuran-2-acetate. 2-Carboxy-2,5-dihydro-5-oxofuran-2-acetate <=> 3-Carboxy-cis,cis-muconate (R03307, EC 5.5.1.2). Catalysed by 3-carboxy-cis,cis-muconate cycloisomerase: OU5_2142.
- 2-Carboxy-2,5-dihydro-5-oxofuran-2-acetate => 2-Oxo-2,3-dihydrofuran-5-acetate. 2-Carboxy-2,5-dihydro-5-oxofuran-2-acetate <=> 2-Oxo-2,3-dihydrofuran-5-acetate + CO2 (R03470, EC 4.1.1.44). Catalysed by 4-carboxymuconolactone decarboxylase: OU5_1369, OU5_2140, OU5_2573.
- 4-Hydroxybenzoate => 3,4-Dihydroxybenzoate. 4-Hydroxybenzoate + Oxygen + NADPH + H+ <=> 3,4-Dihydroxybenzoate + NADP+ + H2O (R01298, EC 1.14.13.2). Catalysed by p-hydroxybenzoate 3-monooxygenase: OU5_4811.
- Benzoate => (1R,6S)-1,6-Dihydroxycyclohexa-2,4-diene-1-carboxylate. Benzoate + NADPH + H+ + Oxygen <=> (1R,6S)-1,6-Dihydroxycyclohexa-2,4-diene-1-carboxylate + NADP+ (R05622, EC 1.14.12.10). Catalysed by benzoate/toluate 1,2-dioxygenase subunit alpha: OU5_6164; benzoate/toluate 1,2-dioxygenase subunit beta: OU5_6165; benzoate/toluate 1,2-dioxygenase reductase component: OU5_6166.
- Phenol => 4-Hydroxybenzoate. 4-Hydroxybenzoate <=> Phenol + CO2 (R01238, EC 4.1.1.61). Catalysed by flavin prenyltransferase: ubiX (OU5_4195).
- Phenylpropanoate => cis-3-(Carboxy-ethyl)-3,5-cyclo-hexadiene-1,2-diol. Phenylpropanoate + Oxygen + NADH + H+ <=> cis-3-(Carboxy-ethyl)-3,5-cyclo-hexadiene-1,2-diol + NAD+ (R06782, EC 1.14.12.19). Catalysed by 3-phenylpropionate/trans-cinnamate dioxygenase ferredoxin component: OU5_5720.
- 1-Hydroxymethylnaphthalene => 1-Naphthaldehyde. 1-Hydroxymethylnaphthalene + NAD+ <=> 1-Naphthaldehyde + NADH + H+ (R06917, EC 1.1.1.1). Catalysed by S-(hydroxymethyl)glutathione dehydrogenase / alcohol dehydrogenase: adhC (OU5_2273); alcohol dehydrogenase, propanol-preferring: OU5_0941; alcohol dehydrogenase: OU5_2107.
- (2-Naphthyl)methanol => 2-Naphthaldehyde. (2-Naphthyl)methanol + NAD+ <=> 2-Naphthaldehyde + NADH + H+ (R06927, EC 1.1.1.1). Catalysed by S-(hydroxymethyl)glutathione dehydrogenase / alcohol dehydrogenase: adhC; alcohol dehydrogenase, propanol-preferring: OU5_0941; alcohol dehydrogenase: OU5_2107.
- 2-Fluorobenzoate => 6-Fluorocyclohexadiene-cis,cis-1,2-diol-1-carboxylate. 2-Fluorobenzoate + NADH + H+ + Oxygen <=> 6-Fluorocyclohexadiene-cis,cis-1,2-diol-1-carboxylate + NAD+ (R08101, EC 1.14.12.10). Catalysed by benzoate/toluate 1,2-dioxygenase subunit alpha: OU5_6164; benzoate/toluate 1,2-dioxygenase subunit beta: OU5_6165; benzoate/toluate 1,2-dioxygenase reductase component: OU5_6166.
- 3-Fluorobenzoate => 5-Fluorocyclohexadiene-cis,cis-1,2-diol-1-carboxylate. 3-Fluorobenzoate + NADH + H+ + Oxygen <=> 5-Fluorocyclohexadiene-cis,cis-1,2-diol-1-carboxylate + NAD+ (R08109, EC 1.14.12.10). Catalysed by benzoate/toluate 1,2-dioxygenase subunit alpha: OU5_6164; benzoate/toluate 1,2-dioxygenase subunit beta: OU5_6165; benzoate/toluate 1,2-dioxygenase reductase component: OU5_6166.
- 5-Fluorocyclohexadiene-cis,cis-1,2-diol-1-carboxylate => 4-Fluorocatechol. 5-Fluorocyclohexadiene-cis,cis-1,2-diol-1-carboxylate + NAD+ <=> 4-Fluorocatechol + NADH + CO2 + H+ (R08112, EC 1.3.1.25). Catalysed by dihydroxycyclohexadiene carboxylate dehydrogenase: xylL.
- 4-Fluorobenzoate => 4-Fluorocyclohexadiene-cis,cis-1,2-diol-1-carboxylate. 4-Fluorobenzoate + NADH + H+ + Oxygen <=> 4-Fluorocyclohexadiene-cis,cis-1,2-diol-1-carboxylate + NAD+ (R08110, EC 1.14.12.10). Catalysed by benzoate/toluate 1,2-dioxygenase subunit alpha: OU5_6164; benzoate/toluate 1,2-dioxygenase subunit beta: OU5_6165; benzoate/toluate 1,2-dioxygenase reductase component: OU5_6166.
- 4-Fluorocyclohexadiene-cis,cis-1,2-diol-1-carboxylate => 4-Fluorocatechol. 4-Fluorocyclohexadiene-cis,cis-1,2-diol-1-carboxylate + NAD+ <=> 4-Fluorocatechol + NADH + CO2 + H+ (R08113, EC 1.3.1.25). Catalysed by dihydroxycyclohexadiene carboxylate dehydrogenase: xylL.

This pathway is Degradation of aromatic compounds - Pseudomonas mandelii.
KEGG pathway pman01220
Class: Pathway map

[Modules complete in this genome]
- Benzoate degradation, benzoate => catechol / methylbenzoate => methylcatechol (M00551)
- Catechol ortho-cleavage, catechol => 3-oxoadipate (M00568)
